Arginine biosynthesis - Edwardsiella sp. EA181011
KEGG pathway edw00220
Organism: Edwardsiella sp. EA181011 (Prokaryotes > Bacteria > Enterobacteria > Edwardsiella)
Derived from the reference map by orthology, which does not show that the pathway is active here.
Only part of this genome's gene assignments is listed here.
Class: Metabolism > Amino acid metabolism

[Ornithine biosynthesis, glutamate => ornithine (module M00028, complete in this genome)]
1. L-Glutamate => N-Acetyl-L-glutamate. Acetyl-CoA + L-Glutamate <=> CoA + N-Acetyl-L-glutamate (R00259, EC 2.3.1.1). Catalysed by amino-acid N-acetyltransferase: QY76_16755.
2. N-Acetyl-L-glutamate => N-Acetyl-L-glutamate 5-phosphate. ATP + N-Acetyl-L-glutamate <=> ADP + N-Acetyl-L-glutamate 5-phosphate (R02649, EC 2.7.2.8). Catalysed by acetylglutamate kinase: QY76_03145.
3. N-Acetyl-L-glutamate 5-phosphate => N-Acetyl-L-glutamate 5-semialdehyde. N-Acetyl-L-glutamate 5-semialdehyde + Orthophosphate + NADP+ <=> N-Acetyl-L-glutamate 5-phosphate + NADPH + H+ (R03443, EC 1.2.1.38). Catalysed by N-acetyl-gamma-glutamyl-phosphate reductase: QY76_03140.
4. N-Acetyl-L-glutamate 5-semialdehyde => N-Acetylornithine. N-Acetylornithine + 2-Oxoglutarate <=> N-Acetyl-L-glutamate 5-semialdehyde + L-Glutamate (R02283, EC 2.6.1.11). Catalysed by acetylornithine/N-succinyldiaminopimelate aminotransferase: argD (QY76_04235).
5. N-Acetylornithine => L-Ornithine. N-Acetylornithine + H2O <=> Acetate + L-Ornithine (R00669, EC 3.5.1.16). Catalysed by acetylornithine deacetylase: QY76_03135.

[Arginine biosynthesis, ornithine => arginine (module M00844, complete in this genome)]
1. Carbamoyl phosphate + L-Ornithine => L-Citrulline. Carbamoyl phosphate + L-Ornithine <=> Orthophosphate + L-Citrulline (R01398, EC 2.1.3.3). Catalysed by ornithine carbamoyltransferase: QY76_05065.
2. L-Citrulline + L-Aspartate => N-(L-Arginino)succinate. ATP + L-Citrulline + L-Aspartate <=> AMP + Diphosphate + N-(L-Arginino)succinate (R01954, EC 6.3.4.5). Catalysed by argininosuccinate synthase: QY76_03150.
3. N-(L-Arginino)succinate => L-Arginine + Fumarate. N-(L-Arginino)succinate <=> Fumarate + L-Arginine (R01086, EC 4.3.2.1). Catalysed by argininosuccinate lyase: QY76_03155.

[Ornithine-ammonia cycle (module M00978, partly present)]
1. Ammonia => L-Glutamine. ATP + L-Glutamate + Ammonia <=> ADP + Orthophosphate + L-Glutamine (R00253, EC 6.3.1.2). Catalysed by glutamine synthetase: glnA (QY76_03085).
2. L-Glutamine => Carbamoyl phosphate. 2 ATP + L-Glutamine + HCO3- + H2O <=> 2 ADP + Orthophosphate + L-Glutamate + Carbamoyl phosphate (R00575, EC 6.3.5.5). Catalysed by carbamoyl-phosphate synthase large subunit: carB (QY76_17310); carbamoyl-phosphate synthase small subunit: QY76_17315.
3. Carbamoyl phosphate => L-Citrulline. Reaction R01398 (QY76_05065), as in step 1 of module M00844.
4. L-Citrulline => N-(L-Arginino)succinate. Reaction R01954 (QY76_03150), as in step 2 of module M00844.
5. N-(L-Arginino)succinate => L-Arginine. Reaction R01086 (QY76_03155), as in step 3 of module M00844.
6. L-Arginine => CO2 + Ammonia. Reaction R13308.

[Further reactions]
N-Acetyl-L-citrulline => L-Citrulline. N-Acetyl-L-citrulline + H2O <=> Acetate + L-Citrulline (R09107, EC 3.5.1.16). Catalysed by acetylornithine deacetylase: QY76_03135.
Ammonia <=> Carbamoyl phosphate. ATP + Ammonia + HCO3- <=> ADP + Carbamoyl phosphate + H2O (R00150, EC 2.7.2.2). Catalysed by carbamate kinase: QY76_04645.
L-Glutamate <=> Ammonia. L-Glutamate + NADP+ + H2O <=> 2-Oxoglutarate + Ammonia + NADPH + H+ (R00248, EC 1.4.1.4). Catalysed by glutamate dehydrogenase (NADP+): QY76_03720.
L-Glutamine => Ammonia. L-Glutamine + H2O <=> L-Glutamate + Ammonia (R00256, EC 3.5.1.2, 6.3.5.5). Catalysed by glutaminase: QY76_01545, QY76_05980; carbamoyl-phosphate synthase large subunit: carB; carbamoyl-phosphate synthase small subunit: QY76_17315.
2-Oxoglutarate => L-Glutamate. L-Alanine + 2-Oxoglutarate <=> Pyruvate + L-Glutamate (R00258, EC 2.6.1.2). Catalysed by alanine-synthesizing transaminase: QY76_08410.
2-Oxoglutarate => L-Glutamate. L-Aspartate + 2-Oxoglutarate <=> Oxaloacetate + L-Glutamate (R00355, EC 2.6.1.1). Catalysed by aspartate aminotransferase: QY76_14065.

[Modules complete in this genome]
Ornithine biosynthesis, glutamate => ornithine (M00028)
Arginine biosynthesis, ornithine => arginine (M00844)
